AGORA2 Enterococcus faecalis B4018: Vitamin B12 metabolism
Organism: Enterococcus faecalis B4018
11 reactions and 1 gene.

reaction | equation | compartment | EC | gene rule | PMID
CBIAT: Cobinamide adenyltransferase | ATP + Cobinamide + H+ <=> Adenosyl cobinamide + triphosphate(5-) | cytosol | 2.5.1.17 | - | -
ADOCBIK: Adenosyl cobinamide kinase | Adenosyl cobinamide + ATP => Adenosyl cobinamide phosphate + ADP + H+ | cytosol | 2.7.1.156 | - | -
ACBIPGT: Adenosyl cobinamide phosphate guanyltransferase | Adenosyl cobinamide phosphate + GTP + H+ => Adenosine-GDP-cobinamide + Diphosphate | cytosol | 2.7.1.156 | - | -
ADOCBLS: Adenosylcobalamin 5-phosphate synthase | Adenosine-GDP-cobinamide + N1-(alpha-D-ribosyl)-5,6-dimethylbenzimidazole => Adenosylcobalamin + GMP + H+ | cytosol | 3.1.3.73 | - | -
CPPPGO2: Oxygen Independent coproporphyrinogen-III oxidase | 2 S-Adenosyl-L-methionine + Coproporphyrinogen III => 2 CO2 + 2 5-Deoxyadenosine + 2 L-methionine + Protoporphyrinogen IX | cytosol | 1.3.99.22 | - | -
PPPGO3: protoporphyrinogen oxidase (anaerobic) | 3 Fumarate + Protoporphyrinogen IX => Protoporphyrin + 3 Succinate | cytosol | 1.3.3.4 | - | -
CYRDAAT: cob(I)yrinic acid a,c-diamide adenosyltransferase | ATP + Cob(I)yrinate a,c diamide + H+ => Adenosyl cobyrinate diamide + triphosphate(5-) | cytosol | 2.5.1.17 | 1157400.3.1622_31.peg | -
RZ5PP: alpha-ribazole 5-phosphate phosphatase | N1-(5-Phospho-alpha-D-ribosyl)-5,6-dimethylbenzimidazole + H2O => phosphate + N1-(alpha-D-ribosyl)-5,6-dimethylbenzimidazole | cytosol | 3.1.3.- | - | -
UPP3MT: uroporphyrinogen methyltransferase | 2 S-Adenosyl-L-methionine + Uroporphyrinogen III => 2 S-Adenosyl-L-homocysteine + dihydrosirohydrochlorin + H+ | cytosol | 2.1.1.107 | - | -
SHCHD2: sirohydrochlorin dehydrogenase (NAD) | dihydrosirohydrochlorin + NAD+ => H+ + NADH + sirohydrochlorin | cytosol | 1.3.1.76, 2.1.1.107 | - | -
SHCHF: sirohydrochlorin ferrochelatase | Fe2+ + sirohydrochlorin => 3 H+ + Siroheme | cytosol | 2.1.1.107, 1.3.1.76, 4.99.1.4 | - | -